Arginine and proline metabolism in an organism or community that the file does not name
Subsystem of minimal_trustworthy_baseline_v1 (nk17111025-hub/ATCC23270-GEM), a genome-scale metabolic model of an organism or community that the file does not name. It holds 18 reactions.
The model file names no subsystems; reactions are grouped by the subsystem or pathway that their identifiers have in BiGG, VMH, KEGG or MetaCyc, so a group may be only a fragment of its pathway.

1. Acetylornithine deacetylase, EC 3.5.1.14, 3.5.1.16
   H2O + N2-Acetyl-L-ornithine -> L-Ornithine + Acetate  (cytoplasm)

2. ornithine carbamoyltransferase, EC 2.1.3.3
   L-Ornithine + Carbamoyl_phosphate <-> H+ + Orthophosphate + L-Citrulline  (cytoplasm)

3. argininosuccinate synthase, EC 6.3.4.5
   ATP + L-Aspartate + L-Citrulline -> H+ + Pyrophosphate + AMP + L-Argininosuccinate  (cytoplasm)

4. argininosuccinate lyase, EC 4.3.2.1
   L-Argininosuccinate -> L-Arginine + Fumarate  (cytoplasm)

5. Arginine decarboxylase, EC 4.1.1.19
   H+ + L-Arginine <-> CO2 + Agmatine  (cytoplasm)

6. Ornithine Decarboxylase, EC 4.1.1.17
   H+ + L-Ornithine -> CO2 + Putrescine  (cytoplasm)

7. Spermidine synthase, EC 2.5.1.16
   S-Adenosylmethioninamine + Putrescine <-> H+ + Spermidine + 5'-Methylthioadenosine  (cytoplasm)

8. 5-methylthioadenosine phosphorylase, EC 2.4.2.28
   Orthophosphate + 5'-Methylthioadenosine <-> Adenine + S-Methyl-5-thio-D-ribose_1-phosphate  (cytoplasm)

9. Adenosylmethionine decarboxylase, EC 4.1.1.50
   H+ + S-Adenosyl-L-methionine <-> CO2 + S-Adenosylmethioninamine  (cytoplasm)

10. L-glutamate 5-semialdehyde dehydratase (spontaneous)
   L-Glutamate_5-semialdehyde -> H+ + H2O + L-1-Pyrroline-5-carboxylate  (cytoplasm)

11. pyrroline-5-carboxylate reductase, EC 1.5.1.2
   NADP + L-Proline <-> 2 H+ + NADPH + L-1-Pyrroline-5-carboxylate  (cytoplasm)

12. acetylornithine transaminase, EC 2.6.1.11
   N2-Acetyl-L-ornithine + 2-Oxoglutarate <-> L-Glutamate + N-Acetyl-L-glutamate_5-semialdehyde  (cytoplasm)

13. N-acetyl-g-glutamyl-phosphate reductase, EC 1.2.1.38
   Orthophosphate + NADP + N-Acetyl-L-glutamate_5-semialdehyde <-> H+ + NADPH + N-Acetyl-L-glutamate_5-phosphate  (cytoplasm)

14. N-acetylglutamate synthase, EC 2.3.1.1
   L-Glutamate + Acetyl-CoA -> H+ + CoA + N-Acetyl-L-glutamate  (cytoplasm)

15. acetylglutamate kinase, EC 2.7.2.8
   ATP + N-Acetyl-L-glutamate -> ADP + N-Acetyl-L-glutamate_5-phosphate  (cytoplasm)

16. glutamate 5-kinase, EC 2.7.2.11
   L-Glutamate + ATP -> ADP + L-Glutamate_5-phosphate  (cytoplasm)

17. glutamate-5-semialdehyde dehydrogenase, EC 1.2.1.41
   Orthophosphate + NADP + L-Glutamate_5-semialdehyde <-> H+ + NADPH + L-Glutamate_5-phosphate  (cytoplasm)

18. carbamoyl-phosphate synthase (glutamine-hydrolysing), EC 6.3.5.5
   H2O + 2 ATP + L-Glutamine + HCO3 -> 2 H+ + L-Glutamate + Orthophosphate + 2 ADP + Carbamoyl_phosphate  (cytoplasm)